One subsystem of KBase model GCF_000014285.1, a genome-scale metabolic model of Granulibacter bethesdensis CGDNIH1: 22 reactions and 22 genes.
The model file names no subsystems; reactions are grouped by the subsystem or pathway that their identifiers have in BiGG, VMH, KEGG or MetaCyc, so a group may be only a fragment of its pathway.

- Acetyl-CoA + L-Serine -> CoA + O-Acetyl-L-serine in the cytosol. acetyl-CoA:L-serine O-acetyltransferase (EC 2.3.1.30), encoded by GBCGDNIH1_RS11460.
- H2S + O-Acetyl-L-serine -> Acetate + L-Cysteine in the cytosol. O3-acetyl-L-serine:hydrogen-sulfide 2-amino-2-carboxyethyltransferase (EC 2.5.1.47, 2.5.1.65), encoded by GBCGDNIH1_RS07110 and GBCGDNIH1_RS04640.
- H2O + L-Cysteine -> NH3 + Pyruvate + H+ + H2S in the cytosol. L-Cysteine hydrogen-sulfide-lyase (deaminating; pyruvate-forming) (EC 4.1.99.1, 4.4.1.1, 4.4.1.28), encoded by GBCGDNIH1_RS04980.
- H2S + O-Succinyl-L-homoserine -> Succinate + Homocysteine in the cytosol. O4-succinyl-L-homoserine:hydrogen sulfide S-(3-amino-3-carboxypropyl)transferase (EC 2.5.1.-, 2.5.1.48), encoded by GBCGDNIH1_RS00450 and GBCGDNIH1_RS02615.
- S-Adenosyl-L-methionine + Homocysteine -> S-Adenosyl-homocysteine + L-Methionine + H+ in the cytosol. S-Adenosyl-L-methionine:L-homocysteine S-methyltransferase (EC 2.1.1.10), encoded by GBCGDNIH1_RS10005.
- H2O + S-Adenosyl-homocysteine <-> Homocysteine + Adenosine in the cytosol. S-Adenosyl-L-homocysteine hydrolase (EC 3.3.1.1), encoded by GBCGDNIH1_RS00320.
- Homocysteine + 5-Methyltetrahydropteroyltri-L-glutamate <-> L-Methionine + Tetrahydropteroyltri-L-glutamate in the cytosol. 5-Methyltetrahydropteroyltri-L-glutamate:L-homocysteine S-methyltransferase (EC 2.1.1.14), encoded by GBCGDNIH1_RS04020.
- H2O + ATP + L-Methionine -> Phosphate + PPi + S-Adenosyl-L-methionine + H+ in the cytosol. ATP:L-methionine S-adenosyltransferase (EC 2.5.1.6), encoded by GBCGDNIH1_RS12120.
- S-Adenosyl-L-methionine + H+ -> CO2 + S-Adenosylmethioninamine in the cytosol. S-adenosyl-L-methionine carboxy-lyase [(5-deoxy-5-adenosyl)(3-aminopropyl)methylsulfonium-forming] (EC 4.1.1.50), encoded by GBCGDNIH1_RS07055.
- Putrescine + S-Adenosylmethioninamine -> H+ + 5-Methylthioadenosine + Spermidine in the cytosol. S-Adenosylmethioninamine:putrescine 3-aminopropyltransferase (EC 2.5.1.16), encoded by GBCGDNIH1_RS07060.
- Phosphate + 5-Methylthioadenosine <-> Adenine + methylthioribose-1-phosphate in the cytosol. S-methyl-5'-thioadenosine:phosphate S-methyl-5-thio-alpha-D-ribosyl-transferase (EC 2.4.2.28), encoded by GBCGDNIH1_RS08680.
- methylthioribose-1-phosphate <-> methylthioribulose-1-phosphate in the cytosol. 5-Methylthio-5-deoxy-D-ribose-1-phosphate ketol-isomerase (EC 5.3.1.23), encoded by GBCGDNIH1_RS07095.
- methylthioribulose-1-phosphate -> H2O + 2,3-diketo5-methylthio-1-phosphopentane in the cytosol. S-Methyl-5-thio-D-ribulose-1-phosphate hydro-lyase (EC 4.2.1.109), encoded by GBCGDNIH1_RS11425.
- 2,3-diketo5-methylthio-1-phosphopentane <-> 2-Hydroxy-3-keto-5-methylthiopentenyl-1-phosphate in the cytosol. 2,3-diketo-5-methylthiopentyl-1-phosphate keto---enol-isomerase (EC 3.1.3.77, 5.3.2.5), encoded by GBCGDNIH1_RS11435.
- H2O + 2-Hydroxy-3-keto-5-methylthiopentenyl-1-phosphate -> Phosphate + 1,2-dihydroxy-3-keto-5-methylthiopentene in the cytosol. 2-hydroxy-5-(methylthio)-3-oxopent-1-enyl phosphate phosphohydrolase (EC 3.1.3.77, 3.1.3.87), encoded by GBCGDNIH1_RS11435.
- O2 + 1,2-dihydroxy-3-keto-5-methylthiopentene -> Formate + 2 H+ + 4-methylthio 2-oxobutyrate in the cytosol. 1,2-dihydroxy-5-(methylthio)pent-1-en-3-one:oxygen oxidoreductase (formate-forming) (EC 1.13.11.54), encoded by GBCGDNIH1_RS11430.
- L-Glutamate + 4-methylthio 2-oxobutyrate <-> 2-Oxoglutarate + L-Methionine in the cytosol. 2-keto-4-methylthiobutyrate transamination (EC 2.6.1.5, 2.6.1.57), encoded by GBCGDNIH1_RS04925.
- H2O + L-Methionine + trdox <-> L-Methionine S-oxide + trdrd in the cytosol. L-methionine:oxidized-thioredoxin S-oxidoreductase (EC 1.8.4.13, 1.8.4.14), encoded by GBCGDNIH1_RS12230.
- H2S2O3 + O-Acetyl-L-homoserine + trdrd -> Acetate + H+ + Sulfite + Homocysteine + trdox in the cytosol. O-acetyl-L-homoserine acetate-lyase (L-homocysteine forming), encoded by GBCGDNIH1_RS00450 and GBCGDNIH1_RS02615.
- Homocysteine + 5-Methyltetrahydrofolate <-> L-Methionine + Tetrahydrofolate in the cytosol. 5-Methyltetrahydrofolate:L-homocysteine S-methyltransferase (EC 2.1.1.13), encoded by GBCGDNIH1_RS00765.
- H2S + O-Acetyl-L-homoserine -> Acetate + Homocysteine in the cytosol. O-acetyl-L-homoserine:hydrogen sulfide S-(3-amino-3-carboxypropyl)transferase (EC 2.5.1.49, 4.2.99.10), encoded by GBCGDNIH1_RS00450 and GBCGDNIH1_RS02615.
- Acetyl-CoA + L-Homoserine -> CoA + O-Acetyl-L-homoserine in the cytosol. Acetyl-CoA:L-homoserine O-acetyltransferase (EC 2.3.1.31), encoded by GBCGDNIH1_RS00720 and GBCGDNIH1_RS00725.

Subsystem: Cysteine and methionine metabolism